Organism: Bos taurus
Category: Metabolic

Summary
A triglyceride (TG, triacylglycerol, TAG, or triacylglyceride) is an ester derived from glycerol and three fatty acids. Triglycerides are the main constituents of body fat in humans and other animals, as well as vegetable fat. They are also present in the blood to enable the bidirectional transference of adipose fat and blood glucose from the liver, and are a major component of human skin oils (Wikipedia). De novo biosynthesis of triglycerides is also known as the phosphatidic acid pathway, and it is mainly associated with the liver and adipose tissue. All membrane-localized enzymes are coloured dark green in the image. First, dihydroxyacetone phosphate (or glycerone phosphate) from glycolysis is used by the cytosolic enzyme glycerol-3-phosphate dehydrogenase [NAD(+)] to synthesize sn-glycerol 3-phosphate. Second, the mitochondrial outer membrane enzyme glycerol-3-phosphate acyltransferase esterifies an acyl-group to the sn-1 position of sn-glycerol 3-phosphate to form 1-acyl-sn-glycerol 3-phosphate (lysophosphatidic acid or LPA). The next three steps are localized to the endoplasmic reticulum membrane. The enzyme 1-acyl-sn-glycerol-3-phosphate acyltransferase converts LPA into phosphatidic acid (1,2-diacyl-sn-glycerol 3-phosphate) by esterifying an acyl-group to the sn-2 position of the glycerol backbone. Next, magnesium-dependent phosphatidate phosphatase catalyzes the conversion of phosphatidic acid into diacylglycerol. Last, the enzyme diacylglycerol O-acyltransferase synthesizes triacylglycerol from diacylglycerol and a fatty acyl-CoA.

Proteins
Glycerol-3-phosphate dehydrogenase [NAD(+)], cytoplasmic (GPD1, Q5EA88); Dihydroxyacetone phosphate acyltransferase (GNPAT, A4IF87); Lipin 1 (LPIN1, E1BPE8); Diacylglycerol O-acyltransferase 1 (DGAT1, Q8MK44); 1-acyl-sn-glycerol-3-phosphate acyltransferase alpha (AGPAT1, Q95JH2)

Metabolites
Coenzyme A; DG(8:0/18:0/0:0); Dihydroxyacetone phosphate; Glycerol 3-phosphate; Hydrogen Ion; Isoheneicosanoyl-CoA; LPA(8:0/0:0); NAD; NADH; Octanoyl-CoA; PA(8:0/18:0); Phosphate; Stearoyl-CoA; TG(8:0/18:0/i-21:0); Water

Reactions and transport
1. NADH + Dihydroxyacetone phosphate + Hydrogen Ion => NAD + Glycerol 3-phosphate; enzyme: Glycerol-3-phosphate dehydrogenase [NAD(+)], cytoplasmic (GPD1)
2. Octanoyl-CoA + Glycerol 3-phosphate => Coenzyme A + LPA(8:0/0:0); enzyme: Dihydroxyacetone phosphate acyltransferase (GNPAT)
3. Transport: LPA(8:0/0:0) [Mitochondrial Outer Membrane] => LPA(8:0/0:0) [Endoplasmic Reticulum Membrane]
4. LPA(8:0/0:0) + Stearoyl-CoA => Coenzyme A + PA(8:0/18:0); enzyme: 1-acyl-sn-glycerol-3-phosphate acyltransferase alpha (AGPAT1)
5. Water + PA(8:0/18:0) => DG(8:0/18:0/0:0) + Phosphate; enzyme: Lipin 1 (LPIN1)
6. DG(8:0/18:0/0:0) + Isoheneicosanoyl-CoA => Coenzyme A + TG(8:0/18:0/i-21:0); enzyme: Diacylglycerol O-acyltransferase 1 (DGAT1)

Linked pathways
Glycolysis via Dihydroxyacetone phosphate

Pathway: De Novo Triacylglycerol Biosynthesis TG(8:0/18:0/i-21:0) (SMP0110182, PW111225)